Path2Models BMID000000141426: Inositol phosphate metabolism
Organism: Shewanella denitrificans (strain OS217 / ATCC BAA-1090 / DSM 15013)
7 reactions and 6 genes.
The model assigns no subsystems; reactions are grouped by the KEGG pathway of their KEGG reaction, so a group may be only a fragment of its pathway. Arrows are two-way because the pipeline did not curate directions.

1. D-glyceraldehyde-3-phosphate aldose-ketose-isomerase, EC 5.3.1.1
   glycerone phosphate <=> D-glyceraldehyde 3-phosphate  (intracellular)
   Genes: Sden_1003 or MetaCyc_GHKQ_1035_MONOMER

2. 1D-myo-Inositol 4-phosphate phosphohydrolase, EC 3.1.3.25
   H2O + 1D-myo-inositol 4-phosphate(2-) <=> myo-inositol + phosphate  (intracellular)
   Genes: Sden_1454

3. 1D-myo-Inositol 3-phosphate phosphohydrolase, EC 3.1.3.25
   H2O + 1D-myo-inositol 3-phosphate(2-) <=> myo-inositol + phosphate  (intracellular)
   Genes: Sden_1454 or MetaCyc_GHKQ_1511_MONOMER

4. 1D-myo-Inositol 1-phosphate phosphohydrolase, EC 3.1.3.25
   H2O + 1D-myo-inositol 1-phosphate(2-) <=> myo-inositol + phosphate  (intracellular)
   Genes: Sden_1454 or MetaCyc_GHKQ_1511_MONOMER

5. 1D-myo-inositol-3-phosphate lyase (isomerizing), EC 5.5.1.4
   beta-D-glucose 6-phosphate(2-) <=> 1D-myo-inositol 3-phosphate(2-)  (intracellular)

6. 3-Oxopropanoate:NAD+ oxidoreductase (decarboxylating, CoA-acetylating), EC 1.2.1.-, 1.2.1.18, 1.2.1.27
   CoA + 3-oxopropanoate + NAD(+) <=> NADH(2-) + CO(2) + acetyl-CoA(4-)  (intracellular)
   Genes: Sden_1942 or MetaCyc_GHKQ_2015_MONOMER

7. 3-Oxopropanoate:NADP+ oxidoreductase (decarboxylating, CoA-acetylating), EC 1.2.1.-, 1.2.1.18
   CO(2) + acetyl-CoA(4-) + NADPH <=> CoA + 3-oxopropanoate + NADP(+)  (intracellular)
   Genes: Sden_1942